AGORA 1.03 Oxalobacter formigenes HOxBLS: Glycolysis/gluconeogenesis
Organism: Oxalobacter formigenes HOxBLS
25 reactions and 21 genes.

1. alcohol dehydrogenase (ethanol) (ALCD2x), EC 1.1.1.1, 1.1.1.71
   ethanol + NAD+ <=> acetaldehyde + H+ + NADH  (cytosol)
   Genes: 556268.6.peg.335 or 556268.6.peg.913

2. Aldehyde Dehydrogenase (Acetaldehyde, NAD) (ALDD2x), EC 1.2.1.3, 1.2.1.5
   acetaldehyde + H2O + NAD+ => acetate + 2 H+ + NADH  (cytosol)
   Genes: 556268.6.peg.2624

3. Acetyl Coenzyme A Synthetase (ACS), EC 6.2.1.1
   acetate + ATP + CoA => Acetyl-CoA + AMP + Diphosphate  (cytosol)
   Genes: 556268.6.peg.780

4. pyruvate dehydrogenase (dihydrolipoamide) reversible (PDHbr), EC 2.3.1.12, 2.3.1.168
   S-Acetyldihydrolipoamide + CoA <=> Acetyl-CoA + dihydrolipoamide  (cytosol)
   Genes: 556268.6.peg.1993

5. pyruvate dehydrogenase (dihydrolipoamide dehydrogenase) (PDHc)
   dihydrolipoamide + NAD+ => H+ + lipoamide + NADH  (cytosol)
   Genes: 556268.6.peg.1339 or 556268.6.peg.1359 or 556268.6.peg.1992

6. pyruvate dehydrogenase (lipoamide) (PDHa), EC 1.2.4.1
   H+ + lipoamide + pyruvate => S-Acetyldihydrolipoamide + CO2  (cytosol)

7. aldehyde dehydrogenase D glyceraldehyde NAD (ALDD8x)
   D-Glyceraldehyde + H2O + NAD+ => D-glycerate + 2 H+ + NADH  (cytosol)
   Genes: 556268.6.peg.2624

8. Enolase (ENO), EC 4.2.1.11
   D-Glycerate 2-phosphate <=> H2O + Phosphoenolpyruvate  (cytosol)
   Genes: 556268.6.peg.193

9. Pyruvate Kinase (PYK), EC 2.7.1.40
   ADP + H+ + Phosphoenolpyruvate => ATP + pyruvate  (cytosol)
   Genes: 556268.6.peg.2136

10. phosphoenolpyruvate synthase (PPS), EC 2.7.9.2
   ATP + H2O + pyruvate => AMP + 2 H+ + Phosphoenolpyruvate + phosphate  (cytosol)
   Genes: 556268.6.peg.771

11. glucose-1-phosphate adenylyltransferase (GLGC), EC 2.7.7.27
   ATP + D-Glucose 1-phosphate + H+ => ADP alpha-D-glucoside(2-) + Diphosphate  (cytosol)
   Genes: 556268.6.peg.1772

12. Hexokinase (D-Glucose:ATP) (HEX1), EC 2.7.1.1, 2.7.1.2
   ATP + D-glucose => ADP + D-Glucose 6-phosphate + H+  (cytosol)
   Genes: 556268.6.peg.714

13. alpha-D-Glucose 6-phosphate ketol-isomerase (G6PI), EC 5.1.3.15, 5.3.1.9
   D-Glucose 6-phosphate <=> beta-D-glucose 6-phosphate  (cytosol)
   Genes: 556268.6.peg.70

14. beta-D-Glucose 6-phosphate ketol-isomerase (G6PI3), EC 5.3.1.9
   beta-D-glucose 6-phosphate <=> D-Fructose 6-phosphate  (cytosol)
   Genes: 556268.6.peg.70

15. Phosphofructokinase (PFK), EC 2.7.1.11
   ATP + D-Fructose 6-phosphate => ADP + D-Fructose 1,6-bisphosphate + H+  (cytosol)
   Genes: 556268.6.peg.2574

16. Fructose-Bisphosphate Aldolase (FBA), EC 4.1.2.13
   D-Fructose 1,6-bisphosphate <=> Dihydroxyacetone phosphate + Glyceraldehyde 3-phosphate  (cytosol)
   Genes: 556268.6.peg.822

17. Triose-Phosphate Isomerase (TPI), EC 5.3.1.1
   Dihydroxyacetone phosphate <=> Glyceraldehyde 3-phosphate  (cytosol)
   Genes: 556268.6.peg.1725

18. Glyceraldehyde-3-Phosphate Dehydrogenase (GAPD), EC 1.2.1.12, 1.2.1.59
   Glyceraldehyde 3-phosphate + NAD+ + phosphate <=> 3-Phospho-D-glyceroyl phosphate + H+ + NADH  (cytosol)
   Genes: 556268.6.peg.2420

19. Phosphoglycerate Kinase (PGK), EC 2.7.2.3
   3-Phospho-D-glycerate + ATP <=> 3-Phospho-D-glyceroyl phosphate + ADP  (cytosol)
   Genes: 556268.6.peg.821

20. Fructose-Bisphosphatase (FBP), EC 3.1.3.11
   D-Fructose 1,6-bisphosphate + H2O => D-Fructose 6-phosphate + phosphate  (cytosol)
   Genes: 556268.6.peg.1550

21. Pyrophosphate--fructose 6-phosphate 1-phosphotransferase, beta subunit (EC 2.7.1.90) (PFK(ppi))
   D-Fructose 6-phosphate + Diphosphate => D-Fructose 1,6-bisphosphate + H+ + phosphate  (cytosol)
   Genes: 556268.6.peg.2574

22. Glucose-6-Phosphate Isomerase (PGI), EC 5.3.1.9
   D-Glucose 6-phosphate <=> D-Fructose 6-phosphate  (cytosol)
   Genes: 556268.6.peg.70

23. ATPD-glucose 6-phosphotransferase (HEXb)
   ATP + beta D-glucose => ADP + beta-D-glucose 6-phosphate + H+  (cytosol)
   Genes: 556268.6.peg.714

24. Phosphofructokinase (PFK_2), EC 2.7.1.11, 2.7.1.144, 2.7.1.56
   ATP + D-Tagatose 6-phosphate => ADP + H+ + D-Tagatose 1,6-biphosphate  (cytosol)
   Genes: 556268.6.peg.2574

25. Phosphoglycerate Mutase (PGM), EC 5.4.2.1, 5.4.2.11, 5.4.2.12
   D-Glycerate 2-phosphate <=> 3-Phospho-D-glycerate  (cytosol)
   Genes: 556268.6.peg.2068